One subsystem of filtered-Reactions.tbl (DriesClose/Validation-PaRMMoSaHN), a genome-scale metabolic model of an organism or community that the file does not name: 5 reactions and 1 gene.

- S-Adenosyl-L-methionine + Phospholipid olefinic fatty acid -> H+ + S-Adenosyl-homocysteine + Phospholipid cyclopropane fatty acid in the cytosol. S-Adenosyl-L-methionine:unsaturated-phospholipid methyltransferase (cyclizing) (EC 2.1.1.79), encoded by NOEMGP_10970.
- 2 S-Adenosyl-L-methionine + phosphatidylethanolamine dihexadec-9enoyl -> 3 H+ + 2 S-Adenosyl-homocysteine + cyclopropane phosphatidylethanolamine dihexadec-9,10-cyclo-anoyl in the cytosol. cyclopropane fatty acid synthase (Phosphatidylethanolamine, n-C16:0) (EC 2.1.1.79), encoded by NOEMGP_10970.
- 2 S-Adenosyl-L-methionine + Phosphatidylglycerol dihexadec-9-enoyl -> 2 H+ + 2 S-Adenosyl-homocysteine + cyclopropane phosphatidylglycerol dihexadec-9,10-cyclo-anoyl in the cytosol. cyclopropane fatty acid synthase (Phosphatidylglycerol, n-C16:0) (EC 2.1.1.79), encoded by NOEMGP_10970.
- 2 S-Adenosyl-L-methionine + phosphatidylethanolamine dioctadec-11-enoyl -> 3 H+ + 2 S-Adenosyl-homocysteine + cyclopropane phosphatidylethanolamine dioctadec-11,12-cyclo-anoyl in the cytosol. cyclopropane fatty acid synthase (Phosphatidylethanolamine, n-C18:0) (EC 2.1.1.79), encoded by NOEMGP_10970.
- 2 S-Adenosyl-L-methionine + Phosphatidylglycerol dioctadec-11-enoyl -> 2 H+ + 2 S-Adenosyl-homocysteine + cyclopropane phosphatidylglycerol dioctadec-11,12-cyclo-anoyl in the cytosol. cyclopropane fatty acid synthase (Phosphatidylglycerol, n-C18:0) (EC 2.1.1.79), encoded by NOEMGP_10970.

Subsystem: cyclopropane fatty acid (CFA) biosynthesis